One subsystem of AGORA2 Escherichia coli FRIK1999, a genome-scale metabolic model of Escherichia coli FRIK1999, version 2.01: 21 reactions and 33 genes.

1. aspartate kinase, irreversible
   L-aspartate + ATP -> 4-Phospho-L-aspartate + ADP  (cytosol)
   Genes: 1005477.3.125.peg or 1005477.3.5033.peg or 1005477.3.5116.peg

2. aspartate-semialdehyde dehydrogenase, EC 1.2.1.11
   L-Aspartate 4-semialdehyde + NADP+ + phosphate <-> 4-Phospho-L-aspartate + H+ + NADPH  (cytosol)
   Genes: 1005477.3.4403_2.peg

3. choline dehydrogenase, EC 1.1.1.-, 1.1.1.1
   Choline + NAD+ -> betaine aldehyde + H+ + NADH  (cytosol)
   Genes: (WP_001159116.1 or BF05_RS22720) or (BF05_RS15305 or BF05_RS00515 or BF05_RS22630 or BF05_RS04085 or BF05_RS16685)

4. betaine-aldehyde dehydrogenase, EC 1.2.1.8
   betaine aldehyde + H2O + NAD+ -> glycine betaine + 2 H+ + NADH  (cytosol)
   Genes: BF05_RS22715

5. betaine-aldehyde dehydrogenase, EC 1.2.1.8
   betaine aldehyde + H2O + NADP+ -> glycine betaine + 2 H+ + NADPH  (cytosol)
   Genes: BF05_RS22715

6. homoserine dehydrogenase (NADH), EC 1.1.1.3
   L-homoserine + NAD+ <-> L-Aspartate 4-semialdehyde + H+ + NADH  (cytosol)
   Genes: 1005477.3.125_1.peg or 1005477.3.5033_1.peg

7. homoserine dehydrogenase (NADPH), EC 1.1.1.3
   L-homoserine + NADP+ <-> L-Aspartate 4-semialdehyde + H+ + NADPH  (cytosol)
   Genes: 1005477.3.125.peg or 1005477.3.5033.peg

8. homoserine kinase, EC 2.7.1.39
   ATP + L-homoserine -> ADP + H+ + O-phosphonato-L-homoserine(2-)  (cytosol)
   Genes: 1005477.3.126_6.peg

9. Threonine Synthase, EC 4.2.3.1
   H2O + O-phosphonato-L-homoserine(2-) -> phosphate + L-threonine  (cytosol)
   Genes: 1005477.3.127.peg

10. Threonine aldolase
   L-threonine -> Acetaldehyde + Glycine  (cytosol)
   Genes: 1005477.3.1213.peg

11. glycine-cleavage complex, EC 1.4.4.2
   Glycine + H+ + Lipoylprotein -> S-Aminomethyldihydrolipoylprotein + CO2  (cytosol)
   Genes: BF05_RS07435

12. glycine cleavage complex, EC 2.1.2.10
   S-Aminomethyldihydrolipoylprotein + 5,6,7,8-Tetrahydrofolate -> Dihydrolipolprotein + 5,10-Methylenetetrahydrofolate + Ammonium  (cytosol)
   Genes: (BF05_RS07430 and BF05_RS07425) or (BF05_RS09345 or WP_001028610.1)

13. glycine-cleavage complex, EC 1.8.1.4
   Dihydrolipolprotein + NAD+ -> H+ + Lipoylprotein + NADH  (cytosol)
   Genes: BF05_RS24250 or (BF05_RS07435 and BF05_RS07430) or (unknown gene and BF05_RS07430 and unknown gene)

14. Glycine Hydroxymethyltransferase, Reversible, EC 2.1.2.1
   L-serine + 5,6,7,8-Tetrahydrofolate <-> Glycine + H2O + 5,10-Methylenetetrahydrofolate  (cytosol)
   Genes: 1005477.3.3502.peg

15. glycine C-acetyltransferase, EC 2.3.1.29
   Acetyl-CoA + Glycine <-> L-2-amino-3-oxobutanoic acid + CoA  (cytosol)
   Genes: 1005477.3.4647_4.peg

16. L-threonine dehydrogenase, EC 1.1.1.103
   NAD+ + L-threonine -> L-2-amino-3-oxobutanoic acid + H+ + NADH  (cytosol)
   Genes: 1005477.3.4646.peg

17. L-Threonine Deaminase, EC 4.3.1.19
   L-threonine -> 2-Oxobutanoate + Ammonium  (cytosol)
   Genes: 1005477.3.4104_2.peg or 1005477.3.4850_3.peg

18. O-carbamoyl-L-serine ammonia-lyase (decarboxylating; pyruvate-forming)
   H2O + H+ + O-Carbamoyl-L-serine <-> CO2 + 2 Ammonium + Pyruvate  (cytosol)
   Genes: WP_000626399.1

19. Phosphoserine Transaminase, EC 2.6.1.52
   3-phosphonatooxypyruvate(3-) + L-glutamate -> 2-Oxoglutarate + O-Phospho-L-serine  (cytosol)
   Genes: 1005477.3.1251_2.peg

20. Phosphoserine Phosphatase (L-Serine), EC 3.1.3.3
   H2O + O-Phospho-L-serine -> phosphate + L-serine  (cytosol)
   Genes: 1005477.3.108_4.peg

21. d_Serine deaminase, EC 4.3.1.18
   D-serine -> Ammonium + Pyruvate  (cytosol)
   Genes: WP_000426437.1 or BF05_RS09935

Genes: 1005477.3.4403_2.peg, 1005477.3.125.peg, 1005477.3.5033.peg, 1005477.3.5116.peg, BF05_RS22715, WP_001159116.1, BF05_RS22720, BF05_RS15305, BF05_RS00515, BF05_RS22630, BF05_RS04085, BF05_RS16685, BF05_RS07435, BF05_RS07430, BF05_RS07425, BF05_RS09345, WP_001028610.1, BF05_RS24250, 1005477.3.3502.peg, 1005477.3.4647_4.peg, 1005477.3.125_1.peg, 1005477.3.5033_1.peg, 1005477.3.126_6.peg, WP_000626399.1, 1005477.3.1251_2.peg, 1005477.3.108_4.peg, WP_000426437.1, BF05_RS09935, 1005477.3.1213.peg, 1005477.3.4646.peg, 1005477.3.4104_2.peg, 1005477.3.4850_3.peg, 1005477.3.127.peg

Subsystem: Glycine, serine, alanine, and threonine metabolism